One subsystem of Lactobacillus plantarum strain Nizo2484 (Tjmoutinho/Lactobacillus), a genome-scale metabolic model of Lactiplantibacillus plantarum: 4 reactions and 1 gene.
The model file names no subsystems; reactions are grouped by the subsystem or pathway that their identifiers have in BiGG, VMH, KEGG or MetaCyc, so a group may be only a fragment of its pathway.

- S-Adenosyl-L-methionine + Cycloartenol <=> S-Adenosyl-homocysteine + H+ + 24-Methylenecycloartanol in the cytosol. rxn07312 (EC 2.1.1.41), encoded by 1590_._203_._peg_._230.
- S-Adenosyl-L-methionine + Zymosterol <=> S-Adenosyl-homocysteine + H+ + Fecosterol in the cytosol. S-Adenosyl-L-methionine:zymosterol C-methyltransferase (EC 2.1.1.41), encoded by 1590_._203_._peg_._230.
- Lanosterol => Squalene 2,3-oxide in the cytosol. (S)-2,3-Epoxysqualene mutase (cyclizing, lanosterol-forming) (EC 5.4.99.7), no gene assigned.
- H2O + NADP + Squalene 2,3-oxide => NADPH + O2 + H+ + Supraene in the cytosol. squalene,NADPH:oxygen oxidoreductase (2,3-epoxidizing) (EC 1.14.13.132, 1.14.99.7), no gene assigned.

Subsystem: Steroid biosynthesis